One subsystem of 87541.3 (emmamglass/bacterialvaginosis_interactions), a genome-scale metabolic model of Aerococcus christensenii: 11 reactions and 28 genes.
The model file names no subsystems; reactions are grouped by the subsystem or pathway that their identifiers have in BiGG, VMH, KEGG or MetaCyc, so a group may be only a fragment of its pathway.
Gene identifiers with a prefix, such as acg:AWM71_03605, appear to be sequence matches in KEGG and can belong to other species.

reaction | equation | compartment | EC | gene rule | PMID
Protein-N(pai)-phosphohistidine:sugar N(pai)-phosphotransferase | L-Sorbose + Protein N-pros-phosphohistidine <-> L-Sorbose 1P + Protein histidine | cytosol | 2.7.1.69 | acg:AWM71_03605 or acg:AWM71_03610 or acg:AWM71_03595 or gap:GAPWK_0307 | -
rxn02313 | L-Sorbose 1P + NADPH + H+ <-> NADP + D-mannitol-1-phosphate | cytosol | 1.1.1.- | acg:AWM71_03615 | -
Protein-N(pai)-phosphohistidine:sugar N(pai)-phosphotransferase | Sorbitol + Protein N-pros-phosphohistidine <-> D-mannitol-1-phosphate + Protein histidine | cytosol | 2.7.1.69 | acg:AWM71_02465 or acg:AWM71_02470 or acg:AWM71_02475 | -
D-sorbitol-6-phosphate:NAD 2-oxidoreductase | NAD + D-mannitol-1-phosphate <-> NADH + H+ + D-fructose-6-phosphate | cytosol | 1.1.1.140 | acg:AWM71_03620 or acg:AWM71_02450 | -
Protein-N(pai)-phosphohistidine:sugar N(pai)-phosphotransferase | beta-D-Mannose + Protein N-pros-phosphohistidine <-> D-mannose-6-phosphate + Protein histidine | cytosol | 2.7.1.69 | acg:AWM71_06020 or acg:AWM71_06010 or acg:AWM71_03575 or acg:AWM71_06025 or efc:EFAU004_01498 or cpas:Clopa_3924 | -
Protein-N(pai)-phosphohistidine:sugar N(pai)-phosphotransferase | D-Fructose + Protein N-pros-phosphohistidine <-> D-fructose-1-phosphate + Protein histidine | cytosol | 2.7.1.69 | acg:AWM71_00410 or lls:lilo_1275 or str:Sterm_1459 or acg:AWM71_01095 | -
Fructose-1-Phosphate Kinase | ATP + D-fructose-1-phosphate <-> D-fructose-1,6-bisphosphate + ADP + H+ | cytosol | 2.7.1.56 | acg:AWM71_01100 | -
D-Fructose 1-phosphate D-glyceraldehyde-3-phosphate-lyase | D-fructose-1-phosphate <-> D-Glyceraldehyde + Glycerone-phosphate | cytosol | 4.1.2.13 | acg:AWM71_02725 or acg:AWM71_02245 | -
Protein-N(pai)-phosphohistidine:sugar N(pai)-phosphotransferase | D-Mannitol + Protein N-pros-phosphohistidine <-> 1-O-phosphonato-D-mannitol + Protein histidine | cytosol | 2.7.1.69 | dat:HRM2_08670 or acg:AWM71_03770 | -
D-Allose-6-Phosphate Aldose-Ketose-Isomerase | D-Allose 6-phosphate <-> Allulose 6-phosphate | cytosol | 5.3.1.- | acg:AWM71_05240 or pcay:FRD00_24375 | -
Mannose-1-Phosphate Guanylyltransferase | D-Mannose1-phosphate + GTP -> PPi + GDP-mannose | cytosol | 2.7.7.13 | ful:C4N20_04100 | -

Subsystem: Fructose and mannose metabolism